821.4637 (emmamglass/ProbioticsAndWomensHealth): Pentose phosphate pathway
Organism: Phocaeicola vulgatus
16 reactions and 25 genes.
The model file names no subsystems; reactions are grouped by the subsystem or pathway that their identifiers have in BiGG, VMH, KEGG or MetaCyc, so a group may be only a fragment of its pathway.
Identifiers like bvu:BVU_3055 are KEGG genes, often of other species, which seem to stand in for this genome's matching genes.

1. ATP:2-dehydro-3-deoxy-D-gluconate 6-phosphotransferase, EC 2.7.1.45
   2-keto-3-deoxygluconate + ATP ⇌ 2-Dehydro-3-deoxy-D-galactonate 6-phosphate + ADP + H+  (cytosol)
   Genes: bvu:BVU_3055 or bvu:BVU_0990

2. Ribokinase, EC 2.7.1.15
   D-Ribose + ATP ⇌ ADP + H+ + ribose-5-phosphate  (cytosol)
   Genes: psx:DR96_28 or lbw:C3V36_05180 or mbj:KQ51_01759 or mcub:MCBB_0481

3. 5-phosphoribose pyrophosphorylase, EC 2.7.6.1
   ATP + ribose-5-phosphate ⇌ AMP + H+ + PRPP  (cytosol)
   Genes: eha:Ethha_0193 or bvu:BVU_3551

4. 5-phosphoribose isomerase, EC 5.3.1.6
   ribose-5-phosphate ⇌ D-Ribulose5-phosphate  (cytosol)
   Genes: pcay:FRD00_24375 or bvu:BVU_2317

5. Erythrose-4-Phosphate Epimerase, EC 5.1.3.1
   D-Ribulose5-phosphate ⇌ D-Xylulose5-phosphate  (cytosol)
   Genes: bvu:BVU_0050

6. Transketolase, EC 2.2.1.1
   D-Xylulose5-phosphate + alpha-D-Ribose 5-phosphate ⇌ Glyceraldehyde3-phosphate + Sedoheptulose7-phosphate  (cytosol)
   Genes: bvu:BVU_0359 or bvu:BVU_2318 or bvu:BVU_0358

7. D-Fructose 6-phosphate:D-glyceraldehyde-3-phosphate glycolaldehyde transferase, EC 2.2.1.1
   D-Xylulose5-phosphate + D-Erythrose4-phosphate ⇌ 6-O-phosphonato-beta-D-fructofuranose + Glyceraldehyde3-phosphate  (cytosol)
   Genes: bvu:BVU_0359 or bvu:BVU_2318 or bvu:BVU_0358

8. 2-Deoxy-D-Ribose-5-Phosphate Acetaldehyde-Lyase (D-Glyceraldehyde-3-Phosphate-Forming), EC 4.1.2.4
   deoxyribose-5-phosphate ⇌ Acetaldehyde + Glyceraldehyde3-phosphate  (cytosol)
   Genes: bvu:BVU_1209 or tid:Thein_0176

9. Transaldolase, EC 2.2.1.2
   Glyceraldehyde3-phosphate + Sedoheptulose7-phosphate ⇌ D-fructose-6-phosphate + D-Erythrose4-phosphate  (cytosol)
   Genes: bvu:BVU_3333

10. 2-Dehydro-3-Deoxy-D-Gluconate-6-Phosphate D-Glyceraldehyde-3-Phosphate-Lyase, EC 4.1.2.-, 4.1.2.14
   2-Keto-3-deoxy-6-phosphogluconate ⇌ Pyruvate + Glyceraldehyde3-phosphate  (cytosol)
   Genes: bvu:BVU_3056

11. Phosphogluconate Dehydrogenase (Decarboxylating), EC 1.1.1.351, 1.1.1.44
   NADP + 6-Phospho-D-gluconate ⇌ NADPH + CO2 + D-Ribulose5-phosphate  (cytosol)
   Genes: bvu:BVU_2795

12. Deoxyribokinase, EC 2.7.1.15
   deoxyribose-5-phosphate + ADP + H+ ⇌ Thyminose + ATP  (cytosol)
   Genes: psx:DR96_28 or lbw:C3V36_05180 or mbj:KQ51_01759 or mcub:MCBB_0481

13. Phosphoglucomutase, EC 5.4.2.2, 5.4.2.7
   Ribose 1-phosphate ⇌ alpha-D-Ribose 5-phosphate  (cytosol)
   Genes: bvu:BVU_3804 or salx:SALLE_v1c03860

14. 6-phosphoglucose dehydrogenase, EC 1.1.1.49
   NADP + beta-D-Glucose 6-phosphate ⇌ NADPH + H+ + 6-phospho-D-glucono-1-5-lactone  (cytosol)
   Genes: bvu:BVU_2796

15. 6-Phosphogluconolactonase, EC 3.1.1.31
   6-phospho-D-glucono-1-5-lactone + H2O ⇌ 6-Phospho-D-gluconate + H+  (cytosol)
   Genes: bvu:BVU_2797 or bvu:BVU_1704

16. ATP:(R)-glycerate 2-phosphotransferase, EC 2.7.1.-, 2.7.1.165, 2.7.1.31
   ATP + Glycerate ⇌ ADP + H+ + 2-Phospho-D-glycerate  (cytosol)
   Genes: bvu:BVU_1607

Genes: bvu:BVU_0359, bvu:BVU_2318, bvu:BVU_0358, eha:Ethha_0193, bvu:BVU_3551, bvu:BVU_3055, bvu:BVU_0990, bvu:BVU_0050, psx:DR96_28, lbw:C3V36_05180, mbj:KQ51_01759, mcub:MCBB_0481, bvu:BVU_2797, bvu:BVU_1704, bvu:BVU_3804, salx:SALLE_v1c03860, bvu:BVU_1209, tid:Thein_0176, pcay:FRD00_24375, bvu:BVU_2317, bvu:BVU_2796, bvu:BVU_2795, bvu:BVU_3333, bvu:BVU_1607, bvu:BVU_3056